Purine metabolism in Enterococcus faecalis V583
Subsystem of No description (dengxiao01/model_contorl), a genome-scale metabolic model of Enterococcus faecalis V583. It holds 4 reactions and 5 genes.
The model file names no subsystems; reactions are grouped by the subsystem or pathway that their identifiers have in BiGG, VMH, KEGG or MetaCyc, so a group may be only a fragment of its pathway.

- H(+) + allantoate <-> (S)-allantoin + H2O in the generic compartment 1. mnxr107498 (EC 3.5.2.5), encoded by allB;EF_2999. Rhea 17029, 17030; KEGG R02425; MetaNetX MNXR107498.
- GMP + diphosphate <-> 5-phospho-alpha-D-ribose 1-diphosphate + guanine in the generic compartment 1. mnxr145113 (EC 2.4.2.22, 2.4.2.7, 2.4.2.8), encoded by hpt;EF_0264. Rhea 25424, 25425; KEGG R01229; MetaNetX MNXR145113.
- carbamoyl phosphate + H(+) + ADP + H2O <-> ATP + hydrogencarbonate + NH4(+) in the generic compartment 1. mnxr153144 (EC 2.7.2.2), encoded by arcC1;arcC;arcC-1;EF_0106 or arcC2;arcC-2;EF_0386. Rhea 10152, 10153; KEGG R00150; MetaNetX MNXR153144.
- (2S)-2-[5-amino-1-(5-phospho-beta-D-ribosyl)imidazole-4-carboxamido]succinate + 2 H(+) + ADP + phosphate <-> L-aspartate + ATP + 5-amino-1-(5-phospho-D-ribosyl)imidazole-4-carboxylate in the generic compartment 1. mnxr192576 (EC 6.3.2.6), encoded by purC;EF_1785. Rhea 22628, 22629; KEGG R04591; MetaNetX MNXR192576.